One subsystem of allOutput (diCenzo-GC/S_meliloti_pSymA_swapping), a genome-scale metabolic model of an organism or community that the file does not name: 16 reactions and 23 genes.
The model file names no subsystems; reactions are grouped by the subsystem or pathway that their identifiers have in BiGG, VMH, KEGG or MetaCyc, so a group may be only a fragment of its pathway.

1. ATP:L-ribulose 5-phosphotransferase, EC 2.7.1.16
   ATP + L-Ribulose <-> ADP + L-ribulose-5-phosphate  (cytosol)
   Genes: Annotated_BL225C.CDS.12257

2. D-arabinitol:NAD 4-oxidoreductase, EC 1.1.1.11
   NAD + D-Lyxitol <-> NADH + H+ + D-Lyxulose  (cytosol)
   Genes: Annotated_BL225C.CDS.9398

3. D-Xylose ketol-isomerase, EC 5.3.1.5
   Xylose <-> D-Lyxulose  (cytosol)
   Genes: Annotated_BL225C.CDS.9856

4. ATP:D-xylulose 5-phosphotransferase, EC 2.7.1.17
   ATP + D-Lyxulose <-> ADP + D-Xylulose5-phosphate  (cytosol)
   Genes: Annotated_BL225C.CDS.9857 or Annotated_BL225C.CDS.9521

5. Xylitol:NAD+ 2-oxidoreductase (D-xylulose-forming), EC 1.1.1.9
   NAD + Xylitol <-> NADH + H+ + D-Lyxulose  (cytosol)
   Genes: Annotated_BL225C.CDS.9485

6. 2,5-dioxopentanoate:NADP+ 5-oxidoreductase, EC 1.2.1.26, 1.2.1.3
   NADP + H2O + 2,5-Dioxopentanoate -> NADPH + 2 H+ + 2-Oxoglutarate  (cytosol)
   Genes: Annotated_BL225C.CDS.13119 or Annotated_BL225C.CDS.12216

7. UTP:alpha-D-glucose-1-phosphate uridylyltransferase, EC 2.7.7.9
   UTP + Glucose-1-phosphate <-> PPi + UDP-glucose  (cytosol)
   Genes: Annotated_BL225C.CDS.9771 or Annotated_BL225C.CDS.12315

8. UDPglucose:NAD+ oxidoreductase, EC 1.1.1.22
   2 NAD + H2O + UDP-glucose <-> 2 NADH + 3 H+ + UDPglucuronate  (cytosol)
   Genes: Annotated_BL225C.CDS.12748 or Annotated_BL225C.CDS.12630 or Annotated_BL225C.CDS.7847

9. D-Glucuronate ketol-isomerase, EC 5.3.1.12
   Glucuronate <-> D-Fructuronate  (cytosol)
   Genes: Annotated_BL225C.CDS.12465

10. D-Mannonate:NAD+ 5-oxidoreductase, EC 1.1.1.57
   NAD + D-Mannonate <-> NADH + H+ + D-Fructuronate  (cytosol)
   Genes: Annotated_BL225C.CDS.13493

11. ATP:D-ribulose 5-phosphotransferase, EC 2.7.1.16, 2.7.1.47
   ATP + D-Ribulose <-> ADP + D-Ribulose5-phosphate  (cytosol)
   Genes: Annotated_BL225C.CDS.9395 or Annotated_BL225C.CDS.12257 or Annotated_BL225C.CDS.9186

12. D-Altronate hydro-lyase, EC 4.2.1.7
   D-Altronate -> H2O + 2-keto-3-deoxygluconate  (cytosol)
   Genes: Annotated_BL225C.CDS.10259

13. ATP:L-rhamnulose 1-phosphotransferase, EC 2.7.1.5
   ATP + L-Lyxulose <-> ADP + L-Xylulose 1-phosphate  (cytosol)
   Genes: Annotated_BL225C.CDS.12909

14. D-Galacturonate ketol-isomerase, EC 5.3.1.12
   D-Galacturonate <-> D-Tagaturonate  (cytosol)
   Genes: Annotated_BL225C.CDS.12465

15. D-Xylonate hydro-lyase, EC 4.2.1.82
   D-Xylonate -> H2O + 2-Dehydro-3-deoxy-D-xylonate  (cytosol)
   Genes: Annotated_BL225C.CDS.11065

16. D-mannonate hydro-lyase, EC 4.2.1.8
   D-Mannonate -> H2O + 2-keto-3-deoxygluconate  (cytosol)
   Genes: Annotated_BL225C.CDS.12945 or (Annotated_BL225C.CDS.11420 or Annotated_BL225C.CDS.10806)

Genes: Annotated_BL225C.CDS.12748, Annotated_BL225C.CDS.12630, Annotated_BL225C.CDS.7847, Annotated_BL225C.CDS.12257, Annotated_BL225C.CDS.9398, Annotated_BL225C.CDS.13119, Annotated_BL225C.CDS.12216, Annotated_BL225C.CDS.9771, Annotated_BL225C.CDS.12315, Annotated_BL225C.CDS.9856, Annotated_BL225C.CDS.12465, Annotated_BL225C.CDS.9395, Annotated_BL225C.CDS.9186, Annotated_BL225C.CDS.10259, Annotated_BL225C.CDS.9857, Annotated_BL225C.CDS.9521, Annotated_BL225C.CDS.9485, Annotated_BL225C.CDS.12909, Annotated_BL225C.CDS.11065, Annotated_BL225C.CDS.13493, Annotated_BL225C.CDS.12945, Annotated_BL225C.CDS.11420, Annotated_BL225C.CDS.10806

Subsystem: Pentose and glucuronate interconversions